A KEGG organism pathway
Organism: Dokdonia sp. Dokd-P16 (Prokaryotes > Bacteria > Bacteroidota > Dokdonia)
The steps and any description are KEGG's general ones. This genome's genes are matched to them by orthology.

[Reactions]
  5-Oxoproline => L-Glutamate. ATP + 5-Oxoproline + 2 H2O <=> ADP + Orthophosphate + L-Glutamate (R00251, EC 3.5.2.9). Catalysed by 5-oxoprolinase (ATP-hydrolysing) subunit A: DCS32_10415; 5-oxoprolinase (ATP-hydrolysing) subunit C: DCS32_10425.
  NADPH + Glutathione disulfide => NADP+ + Glutathione. 2 Glutathione + NADP+ <=> Glutathione disulfide + NADPH + H+ (R00115, EC 1.8.1.7). Catalysed by glutathione reductase (NADPH): DCS32_06855.
  Glutathione => Cys-Gly + L-Glutamate. Glutathione + H2O <=> Cys-Gly + L-Glutamate (R00494, EC 3.4.19.13). Catalysed by gamma-glutamyltranspeptidase / glutathione hydrolase: ggt (DCS32_13250).
  Cys-Gly => Glycine + L-Cysteine. Cys-Gly + H2O <=> L-Cysteine + Glycine (R00899, EC 3.4.11.2, 3.4.13.-). Catalysed by aminopeptidase N: DCS32_12865; dipeptidase D: DCS32_01320.
  Glutathione + L-Amino acid => (5-L-Glutamyl)-L-amino acid + Cys-Gly. Glutathione + L-Amino acid <=> Cys-Gly + (5-L-Glutamyl)-L-amino acid (R01262, EC 2.3.2.2). Catalysed by gamma-glutamyltranspeptidase / glutathione hydrolase: ggt.
  R-S-Glutathione => R-S-Cysteinylglycine + L-Glutamate. R-S-Glutathione + H2O <=> R-S-Cysteinylglycine + L-Glutamate (R03916, EC 2.3.2.2). Catalysed by gamma-glutamyltranspeptidase / glutathione hydrolase: ggt.
  R-S-Cysteinylglycine => S-Substituted L-cysteine + Glycine. R-S-Cysteinylglycine + H2O <=> S-Substituted L-cysteine + Glycine (R04951, EC 3.4.11.2, 3.4.13.-). Catalysed by aminopeptidase N: DCS32_12865; dipeptidase D: DCS32_01320.
  NADP+ => NADPH. Isocitrate + NADP+ <=> 2-Oxoglutarate + CO2 + NADPH + H+ (R00267, EC 1.1.1.42). Catalysed by isocitrate dehydrogenase: DCS32_01085.
  NADP+ => NADPH. 6-Phospho-D-gluconate + NADP+ <=> D-Ribulose 5-phosphate + CO2 + NADPH + H+ (R01528, EC 1.1.1.44). Catalysed by 6-phosphogluconate dehydrogenase: DCS32_12380.
  NADP+ => NADPH. beta-D-Glucose 6-phosphate + NADP+ <=> D-Glucono-1,5-lactone 6-phosphate + NADPH + H+ (R02736, EC 1.1.1.363, 1.1.1.49). Catalysed by glucose-6-phosphate 1-dehydrogenase: DCS32_12385.

The pathway described above: Glutathione metabolism - Dokdonia sp. Dokd-P16
KEGG pathway dod00480
Class: Metabolism > Metabolism of other amino acids
